# Cardiolipin Biosynthesis CL(i-14:0/18:2(9Z,11Z)/20:0/23:0) (PW244020)

Organism: Homo sapiens
Category: Metabolic

## Description
Cardiolipin (CL) is an important component of the inner mitochondrial membrane where it constitutes about 20% of the total lipid composition. It is essential for the optimal function of numerous enzymes that are involved in mitochondrial energy metabolism (Wikipedia). Cardiolipin biosynthesis occurs mainly in the mitochondria, but there also exists an alternative synthesis route for CDP-diacylglycerol that takes place in the endoplasmic reticulum. This second route may supplement this pathway. All membrane-localized enzymes are coloured dark green in the image. First, dihydroxyacetone phosphate (or glycerone phosphate) from glycolysis is used by the cytosolic enzyme glycerol-3-phosphate dehydrogenase [NAD(+)] to synthesize sn-glycerol 3-phosphate. Second, the mitochondrial outer membrane enzyme glycerol-3-phosphate acyltransferase esterifies an acyl-group to the sn-1 position of sn-glycerol 3-phosphate to form 1-acyl-sn-glycerol 3-phosphate (lysophosphatidic acid or LPA). Third, the enzyme 1-acyl-sn-glycerol-3-phosphate acyltransferase converts LPA into phosphatidic acid (PA or 1,2-diacyl-sn-glycerol 3-phosphate) by esterifying an acyl-group to the sn-2 position of the glycerol backbone. PA is then transferred to the inner mitochondrial membrane to continue cardiolipin synthesis. Fourth, magnesium-dependent phosphatidate cytidylyltransferase catalyzes the conversion of PA into CDP-diacylglycerol. Fifth, CDP-diacylglycerol--glycerol-3-phosphate 3-phosphatidyltransferase synthesizes phosphatidylglycerophosphate (PGP). Sixth, phosphatidylglycerophosphatase and protein-tyrosine phosphatase dephosphorylates PGP to form phosphatidylglycerol (PG). Last, cardiolipin synthase catalyzes the synthesis of cardiolipin by transferring a phosphatidyl group from a second CDP-diacylglycerol to PG. It requires a divalent metal cation cofactor.

## Reactions among these elements
1. Dihydroxyacetone phosphate + NADH => Glycerol 3-phosphate + NAD; catalysed by Glycerol-3-phosphate dehydrogenase [NAD(+)], cytoplasmic (GPD1)
2. Isotetradecanoyl-CoA + Glycerol 3-phosphate => Coenzyme A + LysoPA(i-14:0/0:0); catalysed by Glycerol-3-phosphate acyltransferase (GPAM)

## Proteins
Glycerol-3-phosphate dehydrogenase [NAD(+)], cytoplasmic (GPD1, P21695); 1-Acyl-sn-glycerol-3-phosphate acyltransferase epsilon (AGPAT5, Q9NUQ2); Phosphatidate cytidylyltransferase 2 (CDS2, O95674); CDP-diacylglycerol--glycerol-3-phosphate 3-phosphatidyltransferase, mitochondrial (PGS1, Q32NB8); Phosphatidylglycerophosphatase and protein-tyrosine phosphatase 1 (PTPMT1, Q8WUK0); Cardiolipin synthase (CRLS1, Q9UJA2); Glycerol-3-phosphate acyltransferase

## Genes in the diagram
GPAM

## Metabolites
(9Z,11Z)-Octadecadienoyl-CoA; CDP-DG(i-14:0/18:2(9Z,11Z)); Coenzyme A; Cytidine monophosphate; Cytidine triphosphate; Dihydroxyacetone phosphate; Glycerol 3-phosphate; Hydrogen Ion; Isotetradecanoyl-CoA; LysoPA(i-14:0/0:0); NAD; NADH; PG(16:0/16:0); Phosphate; Pyrophosphate; Water

## References
PMID 16678169, PMID 21173190, PMID 22409430, PMID 18238778, PMID 16460752